1882761.0 (lanl/friendlyNets): Lysine biosynthesis
Organism: Bacillus sp. OK048
14 reactions and 16 genes.
The model file names no subsystems; reactions are grouped by the subsystem or pathway that their identifiers have in BiGG, VMH, KEGG or MetaCyc, so a group may be only a fragment of its pathway.

1. Acetyl-L,L-diaminopimelate aminotransferase (rxn03086_c0), EC 2.6.1.-
   N-acetyl-LL-2,6-diaminopimelate + 2-Oxoglutarate <=> L-Glutamate + L-2-Acetamido-6-oxopimelate  (cytosol)
   Genes: SDM06297.1

2. N6-Acetyl-LL-2,6-diaminoheptanedioate amidohydrolase (rxn01972_c0), EC 3.5.1.47
   H2O + N-acetyl-LL-2,6-diaminopimelate <=> Acetate + LL-2,6-Diaminopimelate  (cytosol)
   Genes: SDM05969.1

3. LL-2,6-Diaminoheptanedioate 2-epimerase (rxn01974_c0), EC 5.1.1.7
   LL-2,6-Diaminopimelate <=> meso-2,6-Diaminopimelate  (cytosol)
   Genes: SDL89608.1

4. UDP-N-acetylmuramoyl-L-alanyl-D-glutamate:(L)-meso-2,6-diaminoheptanedioate gamma-ligase (ADP-forming) (rxn02011_c0), EC 6.3.2.13
   UDP-N-acetylmuramoyl-L-alanyl-D-glutamate + ATP + meso-2,6-Diaminopimelate => UDP-N-acetylmuramoyl-L-alanyl-D-gamma-glutamyl-meso-2-6-diaminopimelate + ADP + Phosphate + H+  (cytosol)
   Genes: SDM03993.1

5. UDP-N-acetylmuramoyl-L-alanyl-D-glutamyl-meso-2,6-diaminoheptanedioate:D-alanyl-D-alanine ligase(ADP-forming) (rxn03164_c0), EC 6.3.2.10, 6.3.2.15
   ATP + Ala-Ala + UDP-N-acetylmuramoyl-L-alanyl-D-gamma-glutamyl-meso-2-6-diaminopimelate => ADP + Phosphate + H+ + UDP-N-acetylmuramoyl-L-alanyl-D-glutamyl-6-carboxy-L-lysyl-D-alanyl- D-alanine  (cytosol)
   Genes: SDN81495.1 or SDN13229.1 or SDN13272.1

6. meso-2,6-diaminoheptanedioate:NADP+ oxidoreductase (deaminating) (rxn01991_c0), EC 1.4.1.16
   H2O + NADP + meso-2,6-Diaminopimelate <=> L-2-Amino-6-oxopimelate + NADPH + NH3 + H+  (cytosol)
   Genes: SDN22601.1

7. rxn03012 (rxn03012_c0), EC 3.5.99.-
   L-2-Amino-6-oxopimelate => H2O + H+ + tetrahydrodipicolinate  (cytosol)

8. Acetyl-CoA:L-2,3,4,5-tetrahydrodipicolinate N2-acetyltransferase (rxn03030_c0), EC 2.3.1.89
   tetrahydrodipicolinate + H2O + Acetyl-CoA => CoA + L-2-Acetamido-6-oxopimelate  (cytosol)
   Genes: SDM05997.1

9. 2,3,4,5-Tetrahydrodipicolinate:NADP+ oxidoreductase (rxn02929_c0), EC 1.3.1.26
   NADP + tetrahydrodipicolinate <=> NADPH + H+ + Dihydrodipicolinate  (cytosol)
   Genes: SDM45065.1

10. 2,3,4,5-tetrahydrodipicolinate:NADP+ 4-oxidoreductase (rxn39452_c0)
   H2O + NADP + tetrahydrodipicolinate <=> NADPH + H+ + (2S,4S)-4-Hydroxy-2,3,4,5-tetrahydrodipicolinate  (cytosol)
   Genes: SDM45065.1

11. L-aspartate-4-semialdehyde hydro-lyase [adding pyruvate and cyclizing; (2S,4S)-4-hydroxy-2,3,4,5-tetrahydrodipicolinate-forming] (rxn40037_c0), EC 4.3.3.7
   Pyruvate + L-Aspartate4-semialdehyde <=> (2S,4S)-4-Hydroxy-2,3,4,5-tetrahydrodipicolinate + H2O + H+  (cytosol)
   Genes: SDM01044.1 or SDN72560.1 or SDM35142.1 or SDN33253.1

12. 2,3,4,5-tetrahydrodipicolinate:NAD+ 4-oxidoreductase (rxn39451_c0), EC 1.17.1.8
   H2O + NAD + tetrahydrodipicolinate <=> NADH + H+ + (2S,4S)-4-Hydroxy-2,3,4,5-tetrahydrodipicolinate  (cytosol)
   Genes: SDM45065.1

13. meso-2,6-diaminoheptanedioate carboxy-lyase (L-lysine-forming) (rxn00313_c0), EC 4.1.1.20
   H+ + meso-2,6-Diaminopimelate => CO2 + L-Lysine  (cytosol)
   Genes: SDM47374.1

14. N-Succinyl-LL-2,6-diaminoheptanedioate amidohydrolase (rxn01973_c0), EC 3.5.1.18
   N-Succinyl-L-2,6-diaminopimelate + H2O <=> Succinate + LL-2,6-Diaminopimelate  (cytosol)
   Genes: SDN67213.1